Fatty acid elongation (even-chain) in Homo sapiens
Subsystem of blankName (saracardoso/Metabolic_Models), a genome-scale metabolic model of Homo sapiens. It holds 20 reactions and 15 genes.

reaction | equation | compartment | EC | gene rule | PMID
MAR02190 | H+ + malonyl-CoA + palmitoyl-CoA -> 3-oxooctadecanoyl-CoA + CO2 + CoA | cytosol | 2.3.1.199 | ELOVL5 or ELOVL1 or ELOVL4 or ELOVL3 or ELOVL7 or ELOVL6 or ELOVL2 | 16564093, 19505953, 17583696, 12032166, 11567032
MAR02191 | 3-oxooctadecanoyl-CoA + H+ + NADPH -> 3-hydroxyoctadecanoyl-CoA + NADP+ | cytosol | 1.1.1.330 | HSD17B12 | 10479480, 12482854
MAR02193 | 3-hydroxyoctadecanoyl-CoA -> (2E)-octadecenoyl-CoA + H2O | cytosol | 4.2.1.134 | HACD3 or HIGD2A or HACD1 or HACD4 or HACD2 | 16564093, 4379659
MAR02194 | (2E)-octadecenoyl-CoA + H+ + NADPH -> NADP+ + stearoyl-CoA | cytosol | 1.3.1.93 | TECR or TECRL | 12482854, 10479480
MAR02201 | H+ + malonyl-CoA + stearoyl-CoA -> 3-oxoeicosanoyl-CoA + CO2 + CoA | cytosol | 2.3.1.199 | ELOVL5 or ELOVL1 or ELOVL4 or ELOVL3 or ELOVL7 or ELOVL6 or ELOVL2 | 10479480
MAR02202 | 3-oxoeicosanoyl-CoA + H+ + NADPH -> 3-hydroxyeicosanoyl-CoA + NADP+ | cytosol | 1.1.1.330 | HSD17B12 | 10479480
MAR02203 | 3-hydroxyeicosanoyl-CoA -> (2E)-eicosenoyl-CoA + H2O | cytosol | 4.2.1.134 | HACD3 or HIGD2A or HACD1 or HACD4 or HACD2 | 10479480
MAR02204 | (2E)-eicosenoyl-CoA + H+ + NADPH -> eicosanoyl-CoA + NADP+ | cytosol | 1.3.1.93 | TECR or TECRL | 10479480
MAR02205 | eicosanoyl-CoA + H+ + malonyl-CoA -> 3-oxodocosanoyl-CoA + CO2 + CoA | cytosol | 2.3.1.199 | ELOVL5 or ELOVL1 or ELOVL4 or ELOVL3 or ELOVL7 or ELOVL6 or ELOVL2 | 10479480, 19826053
MAR02208 | 3-oxodocosanoyl-CoA + H+ + NADPH -> 3-hydroxydocosanoyl-CoA + NADP+ | cytosol | 1.1.1.330 | HSD17B12 | 10479480
MAR02209 | 3-hydroxydocosanoyl-CoA -> (2E)-docosenoyl-CoA + H2O | cytosol | 4.2.1.134 | HACD3 or HIGD2A or HACD1 or HACD4 or HACD2 | 10479480
MAR02210 | (2E)-docosenoyl-CoA + H+ + NADPH -> docosanoyl-CoA + NADP+ | cytosol | 1.3.1.93 | TECR or TECRL | 10479480
MAR02211 | docosanoyl-CoA + H+ + malonyl-CoA -> 3-oxotetracosanoyl-CoA + CO2 + CoA | cytosol | 2.3.1.199 | ELOVL5 or ELOVL1 or ELOVL4 or ELOVL3 or ELOVL7 or ELOVL6 or ELOVL2 | 10479480
MAR02212 | 3-oxotetracosanoyl-CoA + H+ + NADPH -> 3-hydroxytetracosanoyl-CoA + NADP+ | cytosol | 1.1.1.330 | HSD17B12 | 10479480
MAR02213 | 3-hydroxytetracosanoyl-CoA -> (2E)-tetracosenoyl-CoA + H2O | cytosol | 4.2.1.134 | HACD3 or HIGD2A or HACD1 or HACD4 or HACD2 | 10479480
MAR02214 | (2E)-tetracosenoyl-CoA + H+ + NADPH -> NADP+ + tetracosanoyl-CoA | cytosol | 1.3.1.93 | TECR or TECRL | 10479480
MAR02215 | H+ + malonyl-CoA + tetracosanoyl-CoA -> 3-oxohexacosanoyl-CoA + CO2 + CoA | cytosol | 2.3.1.199 | ELOVL5 or ELOVL1 or ELOVL4 or ELOVL3 or ELOVL7 or ELOVL6 or ELOVL2 | 18728184, 16036915
MAR02217 | 3-oxohexacosanoyl-CoA + H+ + NADPH -> 3-hydroxyhexacosanoyl-CoA + NADP+ | cytosol | 1.1.1.330 | HSD17B12 | -
MAR02218 | 3-hydroxyhexacosanoyl-CoA -> (2E)-hexacosenoyl-CoA + H2O | cytosol | 4.2.1.134 | HACD3 or HIGD2A or HACD1 or HACD4 or HACD2 | -
MAR02219 | (2E)-hexacosenoyl-CoA + H+ + NADPH -> hexacosanoyl-CoA + NADP+ | cytosol | 1.3.1.93 | TECR or TECRL | -